One subsystem of TBhypo2152Balanced (celawson87/reverseEcology), a genome-scale metabolic model of an organism or community that the file does not name: 3 reactions and 1 gene.

1. Vitamin ABC transport
   ATP [cytoplasm] + H2O [cytoplasm] + Vitamin B12 [extracellular] -> ADP [cytoplasm] + H+ [cytoplasm] + Phosphate [cytoplasm] + Vitamin B12 [cytoplasm]
   Genes: unknown genes and kb|g.234891.CDS.491

2. Cob(1)alamin transport via ABC system, EC 3.6.3.33
   ATP [cytoplasm] + H2O [cytoplasm] + Cbl [extracellular] -> ADP [cytoplasm] + H+ [cytoplasm] + Phosphate [cytoplasm] + Cbl [cytoplasm]
   Genes: unknown genes and kb|g.234891.CDS.491

3. Cobalamin uptake in via ABC transport, EC 3.6.3.33
   ATP [cytoplasm] + H2O [cytoplasm] + Vitamin B12r [extracellular] -> ADP [cytoplasm] + H+ [cytoplasm] + Phosphate [cytoplasm] + Vitamin B12r [cytoplasm]
   Genes: unknown genes and kb|g.234891.CDS.491

Subsystem: Coenzyme B12 biosynthesis